SRR9274569.asm1 (Gibbons-Lab/2021_microbiome_course_data): Amino acids and related molecules
Organism: an organism or community that the file does not name
12 reactions and 9 genes.
The model file names no subsystems; reactions are grouped by the subsystem or pathway that their identifiers have in BiGG, VMH, KEGG or MetaCyc, so a group may be only a fragment of its pathway.

1. Acetylornithine deacetylase (ACODA_1), EC 3.5.1.14, 3.5.1.16
   N2-Acetyl-L-ornithine + H2O => Acetate + L Ornithine  (cytosol)
   Genes: k141_39_255
   Rhea 15941, 15942; KEGG R00669; MetaNetX MNXR95377

2. Ornithine carbamoyltransferase (OCBT_1), EC 2.1.3.3
   Carbamoyl phosphate + L Ornithine <=> L-Citrulline + H+ + Phosphate  (cytosol)
   Genes: k141_35_35
   Rhea 19513, 19514; KEGG R01398; MetaNetX MNXR102137

3. Ornithine transacetylase (ORNTAC_1), EC 2.3.1.35
   N2-Acetyl-L-ornithine + L-Glutamate <=> N-Acetyl-L-glutamate + L Ornithine  (cytosol)
   Genes: k141_35_38
   Rhea 15349, 15350; KEGG R02282; MetaNetX MNXR102221

4. Dihydroxy acid dehydratase  2 3 dihydroxy 3 methylpentanoate (DHAD3)
   (R)-2,3-Dihydroxy-3-methylpentanoate => R 2 Oxo 3 methylpentanoate + H2O  (cytosol)
   Genes: k141_39_559
   MetaNetX MNXR97360

5. Isoleucine dehydrogenase (ILEDHr), EC 1.4.1.20, 1.4.1.9
   H2O + L-Isoleucine + NAD+ <=> R 2 Oxo 3 methylpentanoate + H+ + NADH + Ammonium  (cytosol)
   MetaNetX MNXR100816

6. Imidazole glycerol 3 phosphate synthase (IG3PS_1), EC 2.4.2.-, 4.1.3.-
   L-Glutamine + 5-[(5-phospho-1-deoxyribulos-1-ylamino)methylideneamino]-1-(5-phosphoribosyl)imidazole-4-carboxamide => 5-Amino-1-(5-Phospho-D-ribosyl)imidazole-4-carboxamide + D-erythro-1-(Imidazol-4-yl)glycerol 3-phosphate + L-Glutamate + H+  (cytosol)
   Genes: k141_36_175 or (k141_35_255 and k141_36_175)
   Rhea 24793, 24794; KEGG R04558; MetaNetX MNXR100811

7. Imidazoleglycerol phosphate dehydratase (IGPDH_1), EC 4.2.1.19
   D-erythro-1-(Imidazol-4-yl)glycerol 3-phosphate => H2O + 3-(Imidazol-4-yl)-2-oxopropyl phosphate  (cytosol)
   Genes: k141_35_257
   Rhea 11040, 11041; KEGG R03457; MetaNetX MNXR100813

8. L methionine R oxide reductase  trdrd (METSR_R1)
   L methionine R oxide + Reduced thioredoxin => H2O + L-Methionine + Oxidized thioredoxin  (cytosol)
   MetaNetX MNXR101485

9. L methionine S oxide reductase  trdrd (METSR_S1), EC 1.8.4.13, 1.8.4.14
   L Methionine S oxide + Reduced thioredoxin => H2O + L-Methionine + Oxidized thioredoxin  (cytosol)
   KEGG R02025; MetaNetX MNXR101484

10. Phosphoribosyl AMP cyclohydrolase (PRAMPC_1), EC 3.5.4.19
   H2O + 1-(5-Phosphoribosyl)-AMP => 1-(5-Phosphoribosyl)-5-[(5-phosphoribosylamino)methylideneamino]imidazole-4-carboxamide  (cytosol)
   Genes: k141_36_176
   Rhea 20049, 20050; KEGG R04037; MetaNetX MNXR103154

11. O succinylhomoserine lyase  methanethiol (SHSL3), EC 4.2.99.9
   Methanethiol + O-Succinyl-L-homoserine => H+ + L-Methionine + Succinate  (cytosol)
   Genes: k141_39_525
   MetaNetX MNXR104383

12. Tryptophanase  L cysteine (TRPAS1), EC 4.4.1.1, 4.4.1.28, 4.4.1.8
   L-Cysteine + H2O => Hydrogen sulfide + Ammonium + Pyruvate  (cytosol)
   Genes: k141_39_525
   Rhea 24931, 24932; KEGG R00782; MetaNetX MNXR96994